Gut microbiome atlas model msp_1049: Ether lipid metabolism
Organism: [Clostridium] sp. CAG:451 (metagenomic species pangenome msp_1049)
4 reactions.
The model file names no subsystems; reactions are grouped by the subsystem or pathway that their identifiers have in BiGG, VMH, KEGG or MetaCyc, so a group may be only a fragment of its pathway.

- NADPH + H+ + O-Alkylglycerone phosphate => NADP + 1-Alkyl-sn-glycero-3-phosphate in the cytosol. rxn06663 (EC 1.1.1.101), no gene assigned.
- Acyl-CoA + 1-Alkyl-sn-glycero-3-phosphate => CoA + 2-Acyl-1-alkyl-sn-glycero-3-phosphate in the cytosol. Acetyl-CoA:1-alkyl-sn-glycero-3-phosphate 2-O-acetyltransferase (EC 2.3.1.51), no gene assigned.
- H2O + Plasmenylethanolamine => Carboxylic acid + H+ + 1-Alkenylglycerophosphoethanolamine in the cytosol. Plasmenylethanolamine 2-acylhydrolase (EC 3.1.1.4), no gene assigned.
- H2O + 1-Radyl-2-acyl-sn-glycero-3-phosphocholine => Carboxylic acid + H+ + 1-Alkyl-sn-glycero-3-phosphocholine in the cytosol. Plasmanylcholine 2-acylhydrolase (EC 3.1.1.4), no gene assigned.